Reactions with no subsystem in Mycobacterium tuberculosis (part 5 of 6)
Subsystem of Jamshidi2007 - Genome-scale metabolic network of Mycobacterium tuberculosis (iNJ661) (BioModels BIOMD0000001095), a genome-scale metabolic model of Mycobacterium tuberculosis. It holds 838 reactions and 589 genes.

512. thiazole synthesis from xylulose (THZSN)
   L-Cysteine + 1-deoxy-D-xylulose + L-Tyrosine → 4-Hydroxy-benzyl alcohol + 4-Methyl-5-(2-hydroxyethyl)-thiazole + CO2 + H2O + H+ + Ammonium + Pyruvate  (cytosol)
   Genes: thiG [Rv0417]

513. cystathionine b-lyase (CYSTL), EC 4.4.1.8
   L-Cystathionine + H2O → L-Homocysteine + Ammonium + Pyruvate  (cytosol)
   Genes: metC [Rv3340]

514. cystathionine beta-synthase (CYSTS), EC 4.2.1.22
   L-Homocysteine + L-Serine → L-Cystathionine + H2O  (cytosol)
   Genes: cbs [Rv1077]

515. homocysteine S-methyltransferase (HCYSMT), EC 2.1.1, 2.1.1.10
   S-Adenosyl-L-methionine + L-Homocysteine → S-Adenosyl-L-homocysteine + H+ + L-Methionine  (cytosol)
   Genes: mmuM [Rv2458] or hemD [Rv0511]

516. methionine adenosyltransferase (METAT), EC 2.5.1.6
   ATP + H2O + L-Methionine → S-Adenosyl-L-methionine + Phosphate + Diphosphate  (cytosol)
   Genes: metK [Rv1392]

517. Adenosylmethionine decarboxylase (ADMDCr)
   S-Adenosyl-L-methionine + H+ ⇌ S-Adenosylmethioninamine + CO2  (cytosol)

518. precorrin-2 C20-methyltransferase (CPC2MT), EC 2.1.1.151
   S-Adenosyl-L-methionine + cobalt-precorrin 2 → S-Adenosyl-L-homocysteine + cobalt-precorrin 3 + H+  (cytosol)
   Genes: cobIJ [Rv2066]

519. precorrin-3B C17-methyltransferase (CPC3MT), EC 2.1.1.131
   S-Adenosyl-L-methionine + cobalt-precorrin 3 → S-Adenosyl-L-homocysteine + cobalt-precorrin 4  (cytosol)
   Genes: cobIJ [Rv2066]

520. precorrin-4 C11-methyltransferase (CPC4MT), EC 2.1.1.133
   S-Adenosyl-L-methionine + cobalt-precorrin 4 → S-Adenosyl-L-homocysteine + cobalt-precorrin 5 + H+  (cytosol)
   Genes: cobM [Rv2071c]

521. precorrin-6Y C5,15-methyltransferase (decarboxylating) (CPC6MT), EC 2.1.1.132
   2 S-Adenosyl-L-methionine + cobalt-dihydro-precorrin 6 → 2 S-Adenosyl-L-homocysteine + CO2 + cobalt-precorrin 8 + H+  (cytosol)
   Genes: cobL [Rv2072c]

522. precorrin-8X methylmutase (CPC8MM), EC 5.4.99.60
   cobalt-precorrin 8 ⇌ Cobyrinate  (cytosol)
   Genes: cobH [Rv2065]

523. precorrin-4 C11-methyltransferase (PC11M), EC 2.1.1.133
   S-Adenosyl-L-methionine + Precorrin 4 → S-Adenosyl-L-homocysteine + H+ + Precorrin 5  (cytosol)
   Genes: cobM [Rv2071c]

524. Precorrin 5 <=> Precorrin 6X (R05219), EC 2.1.1.152
   S-Adenosyl-L-methionine + H2O + Precorrin 5 → Acetate + S-Adenosyl-L-homocysteine + H+ + Precorrin 6A  (cytosol)

525. precorrin-6A reductase (PC6AR), EC 1.3.1.54
   H+ + NADPH + Precorrin 6A → NADP+ + Precorrin 6B  (cytosol)
   Genes: cobK [Rv2070c]

526. precorrin-6Y C5,15-methyltransferase (decarboxylating) (PC6YM), EC 2.1.1.132
   2 S-Adenosyl-L-methionine + Precorrin 6B → 2 S-Adenosyl-L-homocysteine + CO2 + 2 H+ + Precorrin 8  (cytosol)
   Genes: cobL [Rv2072c]

527. precorrin-8X methylmutase (PC8XM), EC 5.4.99.61
   H+ + Precorrin 8 → Hydrogenobyrinate  (cytosol)
   Genes: cobH [Rv2065]

528. Hydrogenobyrinate  <=> Hydrogenobyrinate a,c diamide (R05224)
   2 ATP + 2 L-Glutamine + H2O + Hydrogenobyrinate → 2 ADP + 2 L-Glutamate + H+ + Hydrogenobyrinate a,c diamide + Diphosphate  (cytosol)
   Genes: cobB [Rv2848c]

529. cobaltochelatase (COCHL), EC 6.6.1.2
   ATP + Co2+ + H2O + Hydrogenobyrinate a,c diamide → ADP + Cob(II)yrinate a,c diamide + 2 H+ + Phosphate  (cytosol)
   Genes: cobN [Rv2062c]

530. cob(II)yrinic acid a,c-diamide reductase (CYRDAR)
   2 Cob(II)yrinate a,c diamide + NADH → 2 Cob(I)yrinate a,c diamide + H+ + NAD+  (cytosol)
   Genes: Rv0306

531. cob(I)yrinic acid a,c-diamide adenosyltransferase (CYRDAAT), EC 2.5.1.17
   ATP + Cob(I)yrinate a,c diamide + H+ → Adenosyl cobyrinate diamide + Inorganic triphosphate  (cytosol)
   Genes: cobO [Rv2849c]

532. adenosylcobyric acid synthase (glutamine-hydrolysing) (ADCYRS), EC 6.3.5.10
   Adenosyl cobyrinate diamide + 4 ATP + 4 L-Glutamine + 4 H2O → adenosyl-cobyric acid + 4 ADP + 4 L-Glutamate + 4 H+ + 4 Phosphate  (cytosol)
   Genes: cobB [Rv2848c] or (cobQ1 [Rv0255c] and cobQ2 [Rv3713])

533. adenosylcobinamide-phosphate synthase (ADCPS1), EC 6.3.1.10
   adenosyl-cobyric acid + 1-Aminopropan-2-ol + ATP → Adenosyl cobinamide + ADP + H+ + Phosphate  (cytosol)
   Genes: cobD [Rv2236c]

534. adenosylcobinamide-phosphate synthase (ADCPS2), EC 6.3.1.10
   adenosyl-cobyric acid + D-1-Aminopropan-2-ol O-phosphate + ATP → Adenosyl cobinamide phosphate + ADP + H+ + Phosphate  (cytosol)
   Genes: cobU [Rv0254c] or cobD [Rv2236c]

535. precorrin-3B C17-methyltransferase (PC17M), EC 2.1.1.131
   S-Adenosyl-L-methionine + Precorrin 3B → S-Adenosyl-L-homocysteine + 3 H+ + Precorrin 4  (cytosol)
   Genes: cobIJ [Rv2066]

536. precorrin-2 C20-methyltransferase (PC20M), EC 2.1.1.130
   S-Adenosyl-L-methionine + dihydrosirohydrochlorin → S-Adenosyl-L-homocysteine + H+ + Precorrin 3 A  (cytosol)
   Genes: cobIJ [Rv2066]

537. Precorrin 3A + Oxygen <=> Precorrin 3B (R05217)
   H+ + 0.5 O2 + Precorrin 3 A → Precorrin 3B  (cytosol)
   Genes: cobG [Rv2064]

538. uroporphyrinogen methyltransferase (UPP3MT), EC 2.1.1.107
   2 S-Adenosyl-L-methionine + Uroporphyrinogen III → 2 S-Adenosyl-L-homocysteine + dihydrosirohydrochlorin + H+  (cytosol)
   Genes: cysG [Rv2847c]

539. sirohydrochlorin dehydrogenase (NAD) (SHCHD2), EC 1.3.1.76
   dihydrosirohydrochlorin + NAD+ → H+ + NADH + sirohydrochlorin  (cytosol)
   Genes: cysG [Rv2847c]

540. sirohydrochlorin ferrochelatase (mycobactin) (SHCHF3)
   Iron(II) mycobactin T + sirohydrochlorin → 3 H+ + mycobactin T + Siroheme  (cytosol)

541. methionine oxidation (spontaneous) (METOX1s)
   Hydrogen peroxide + L-Methionine → H2O + L-Methionine Sulfoxide  (cytosol)

542. L-methionine-S-oxide reductase (METSOXR1), EC 1.8.4.13, 1.8.4.14
   L-Methionine Sulfoxide + Reduced thioredoxin → H2O + L-Methionine + Oxidized thioredoxin  (cytosol)
   Genes: msrA [Rv0137c]

543. methionine oxidation 2 (spontaneous) (METOX2s)
   Hydrogen peroxide + L-Methionine → H2O + L-methionine-R-sulfoxide  (cytosol)

544. L-methionine-R-sulfoxide reductase (METSOXR2), EC 1.8.4.14
   L-methionine-R-sulfoxide + Reduced thioredoxin → H2O + L-Methionine + Oxidized thioredoxin  (cytosol)
   Genes: msrB [Rv2674]

545. Phosphoadenosine phosphosulfate reductase (PAPR)
   3'-Phosphoadenylyl sulfate + Reduced thioredoxin ⇌ 2 H+ + Adenosine 3',5'-bisphosphate + Sulfite + Oxidized thioredoxin  (cytosol)
   Genes: cysH [Rv2392]

546. 3',5'-bisphosphate nucleotidase (BPNT), EC 3.1.3.7, 3.1.3.97
   H2O + Adenosine 3',5'-bisphosphate → AMP + Phosphate  (cytosol)

547. sulfite reductase (NADPH2) (SULR), EC 1.8.1.2
   3 H2O + Hydrogen sulfide + 3 NADP+ ⇌ 5 H+ + 3 NADPH + Sulfite  (cytosol)

548. Thiosulfate Sulfurtransferase (THSFST)
   Hydrogen cyanide + Thiosulfate ⇌ H+ + Sulfite + Thiocyanate  (cytosol)
   Genes: sseB [Rv2291]

549. thioredoxin reductase (NADPH) (TRDR), EC 1.6.4.5, 1.8.1.9
   H+ + NADPH + Oxidized thioredoxin → NADP+ + Reduced thioredoxin  (cytosol)
   Genes: trxB2 [Rv3913]

550. ribonucleoside-diphosphate reductase (ADP) (RNDR1), EC 1.17.4.1
   ADP + Reduced thioredoxin → dADP + H2O + Oxidized thioredoxin  (cytosol)
   Genes: nrdF1 [Rv1981c] and nrdZ [Rv0570]

551. deoxyadenylate kinase (DADK), EC 2.7.4.11, 2.7.4.13, 2.7.4.3
   ATP + dAMP ⇌ ADP + dADP  (cytosol)

552. nucleoside-diphosphate kinase (ATP:dADP) (NDPK8), EC 2.7.4.6
   ATP + dADP ⇌ ADP + dATP  (cytosol)
   Genes: ndkA [Rv2445c]

553. Nucleoside triphosphate pyrophosphorylase (datp) (NTPP5), EC 3.6.1.19, 3.6.1.9
   dATP + H2O → dAMP + H+ + Diphosphate  (cytosol)

554. 5'-nucleotidase (dAMP) (NTD6), EC 3.1.3.5, 3.1.3.89
   dAMP + H2O → Deoxyadenosine + Phosphate  (cytosol)

555. Deoxyadenosine deaminase (DADA), EC 3.5.4.4
   Deoxyadenosine + H2O + H+ → Deoxyinosine + Ammonium  (cytosol)

556. ribonucleoside-diphosphate reductase (GDP) (RNDR2), EC 1.17.4.1
   GDP + Reduced thioredoxin → dGDP + H2O + Oxidized thioredoxin  (cytosol)
   Genes: (nrdF2 [Rv3048c] and nrdE [Rv3051c]) or (nrdF2 [Rv3048c] and nrdE [Rv3051c])

557. deoxyguanylate kinase (dGMP:ATP) (DGK1), EC 2.7.4.12, 2.7.4.13, 2.7.4.8
   ATP + dGMP ⇌ ADP + dGDP  (cytosol)
   Genes: gmk [Rv1389]

558. nucleoside-diphosphate kinase (ATP:dGDP) (NDPK5), EC 2.7.4.6
   ATP + dGDP ⇌ ADP + dGTP  (cytosol)
   Genes: ndkA [Rv2445c]

559. adenosine kinase (ADNK4)
   Adenosine + dGTP → AMP + dGDP + H+  (cytosol)
   Genes: adoK [Rv2202c]

560. Nucleoside triphosphate tripolyhydrolase (NTPTP1), EC 3.1.5.1
   dGTP + H2O → Deoxyguanosine + Inorganic triphosphate  (cytosol)
   Genes: dgt [Rv2344c]

561. ribonucleoside-diphosphate reductase (CDP) (RNDR3), EC 1.17.4.1
   CDP + Reduced thioredoxin → dCDP + H2O + Oxidized thioredoxin  (cytosol)
   Genes: (nrdF2 [Rv3048c] and nrdE [Rv3051c]) or (nrdF2 [Rv3048c] and nrdE [Rv3051c])

562. cytidylate kinase (dCMP) (CYTK2), EC 2.7.4.13, 2.7.4.14, 2.7.4.25
   ATP + dCMP ⇌ ADP + dCDP  (cytosol)
   Genes: cmk [Rv1712]

563. nucleoside-diphosphate kinase (ATP:dCDP) (NDPK7), EC 2.7.4.6
   ATP + dCDP ⇌ ADP + dCTP  (cytosol)
   Genes: ndkA [Rv2445c]

564. dCTP deaminase (DCTPD), EC 3.5.4.13
   dCTP + H2O + H+ → dUTP + Ammonium  (cytosol)
   Genes: dcd [Rv0321]

565. dUTP diphosphatase (DUTPDP), EC 3.6.1.-, 3.6.1.23, 3.6.1.9
   dUTP + H2O → dUMP + H+ + Diphosphate  (cytosol)
   Genes: dut [Rv2697c]

566. 5'-nucleotidase (dUMP) (NTD1), EC 3.1.3.5, 3.1.3.89
   dUMP + H2O → Deoxyuridine + Phosphate  (cytosol)

567. deoxyuridine kinase (ATP:Deoxyuridine) (DURIK1), EC 2.7.1.145, 2.7.1.21
   ATP + Deoxyuridine → ADP + dUMP + H+  (cytosol)

568. thymidylate synthase (TMDS), EC 2.1.1.45
   dUMP + 5,10-Methylenetetrahydrofolate → 7,8-Dihydrofolate + dTMP  (cytosol)
   Genes: thyX [Rv2754c] or thyA [Rv2764c]

569. 5'-nucleotidase (dTMP) (NTD5), EC 3.1.3.35, 3.1.3.5, 3.1.3.89
   dTMP + H2O → Phosphate + Thymidine  (cytosol)

570. thymidine kinase (ATP:thymidine) (TMDK1), EC 2.7.1.145, 2.7.1.21
   ATP + Thymidine → ADP + dTMP + H+  (cytosol)

571. uridylate kinase (dUMP) (URIDK2r), EC 2.7.4.13, 2.7.4.4, 2.7.4.9
   ATP + dUMP ⇌ ADP + dUDP  (cytosol)

572. nucleoside-diphosphate kinase (ATP:dUDP) (NDPK6), EC 2.7.4.6
   ATP + dUDP ⇌ ADP + dUTP  (cytosol)
   Genes: ndkA [Rv2445c]

573. Nucleoside triphosphate pyrophosphorylase (dctp) (NTPP3), EC 3.6.1.12, 3.6.1.65, 3.6.1.9
   dCTP + H2O → dCMP + H+ + Diphosphate  (cytosol)

574. 5'-nucleotidase (dCMP) (NTD3), EC 3.1.3.5, 3.1.3.89
   dCMP + H2O → Deoxycytidine + Phosphate  (cytosol)

575. deoxycytidine deaminase (DCYTD), EC 3.5.4.5
   Deoxycytidine + H2O + H+ → Deoxyuridine + Ammonium  (cytosol)

576. ribonucleoside-diphosphate reductase (UDP) (RNDR4), EC 1.17.4.1
   Reduced thioredoxin + UDP → dUDP + H2O + Oxidized thioredoxin  (cytosol)
   Genes: nrdF1 [Rv1981c] and nrdZ [Rv0570]

577. ribonucleoside-triphosphate reductase (UTP) (RNTR4), EC 1.17.4.2
   Reduced thioredoxin + UTP → dUTP + H2O + Oxidized thioredoxin  (cytosol)

578. methionine synthase (METS), EC 2.1.1.13
   5-Methyltetrahydrofolate + L-Homocysteine → H+ + L-Methionine + 5,6,7,8-Tetrahydrofolate  (cytosol)
   Genes: metH [Rv2124c]

579. glycine-cleavage system (lipoamide) irreversible (GCC2), EC 2.1.2.10
   S-aminomethyldihydrolipoamide + 5,6,7,8-Tetrahydrofolate → Dihydrolipoamide + 5,10-Methylenetetrahydrofolate + Ammonium  (cytosol)
   Genes: gcvT [Rv2211c]

580. methylenetetrahydrofolate dehydrogenase (NADP) (MTHFD), EC 1.5.1.5
   5,10-Methylenetetrahydrofolate + NADP+ ⇌ 5,10-Methenyltetrahydrofolate + NADPH  (cytosol)
   Genes: folD [Rv3356c]

581. aminomethyltransferase (FOMETR)
   5-Formyltetrahydrofolate + H+ ⇌ H2O + 5,10-Methenyltetrahydrofolate  (cytosol)
   Genes: gcvT [Rv2211c]

582. methenyltetrahydrofolate cyclohydrolase (MTHFC), EC 1.5.1.15, 3.5.4.9
   H2O + 5,10-Methenyltetrahydrofolate ⇌ 10-Formyltetrahydrofolate + H+  (cytosol)
   Genes: folD [Rv3356c]

583. formyltetrahydrofolate deformylase (FTHFD), EC 3.5.1.10
   10-Formyltetrahydrofolate + H2O → Formate + H+ + 5,6,7,8-Tetrahydrofolate  (cytosol)
   Genes: purU [Rv2964]

584. glycine cleavage complex (GCCb), EC 2.1.2.10
   S-Aminomethyldihydrolipoylprotein + 5,6,7,8-Tetrahydrofolate → Dihydrolipolprotein + 5,10-Methylenetetrahydrofolate + Ammonium  (cytosol)
   Genes: gcvT [Rv2211c]

585. glycine-cleavage complex (GCCc), EC 1.8.1.4
   Dihydrolipolprotein + NAD+ → H+ + Lipoylprotein + NADH  (cytosol)
   Genes: lpdA [Rv3303c] and Rv0794c

586. glycine-cleavage complex (GCCa), EC 1.4.4.2
   Glycine + H+ + Lipoylprotein → S-Aminomethyldihydrolipoylprotein + CO2  (cytosol)
   Genes: gcvB [Rv1832]

587. methylenetetrahydrofolate dehydrogenase (NAD) (MTHFD2), EC 1.5.1.15
   5,10-Methylenetetrahydrofolate + NAD+ ⇌ 5,10-Methenyltetrahydrofolate + NADH  (cytosol)
   Genes: folD [Rv3356c]

588. 5,10-methylenetetrahydrofolate reductase (NADH) (MTHFR2), EC 1.5.1.20
   2 H+ + 5,10-Methylenetetrahydrofolate + NADH → 5-Methyltetrahydrofolate + NAD+  (cytosol)

589. glycine hydroxymethyltransferase (GHMT2)
   L-Serine + 5,6,7,8-Tetrahydrofolate → Glycine + H2O + 5,10-Methylenetetrahydrofolate  (cytosol)
   Genes: glyA1 [Rv1093] or glyA2 [Rv0070c]

590. Glycine Cleavage System (GLYCL), EC 1.4.4.2, 1.8.1.4, 2.1.2.10
   Glycine + NAD+ + 5,6,7,8-Tetrahydrofolate → CO2 + 5,10-Methylenetetrahydrofolate + NADH + Ammonium  (cytosol)
   Genes: gcvH [Rv1826]

591. phosphoribosylglycinamide synthase (PRAGSr), EC 6.3.4.13
   ATP + Glycine + 5-Phospho-beta-D-ribosylamine ⇌ ADP + N1-(5-Phospho-D-ribosyl)glycinamide + H+ + Phosphate  (cytosol)
   Genes: purD [Rv0772]

592. 5-methyltetrahydropteroyltriglutamate-homocysteine S-methyltransferase (MHPGLUT), EC 2.1.1.14
   L-Homocysteine + 5-Methyltetrahydropteroyltri-L-glutamate → Tetrahydropteroyltri-L-glutamate + L-Methionine  (cytosol)
   Genes: metE [Rv1133c]

593. succinate-semialdehyde dehydrogenase (NADP) (SSALy), EC 1.2.1.16, 1.2.1.79
   H2O + NADP+ + Succinic semialdehyde → 2 H+ + NADPH + Succinate  (cytosol)
   Genes: gabD1 [Rv0234c] or (gabD2 [Rv1731] and gabD1 [Rv0234c]) or gabD2 [Rv1731]

594. phosphoserine phosphatase (L-serine) (PSP_L), EC 3.1.3.3
   H2O + O-Phospho-L-serine → Phosphate + L-Serine  (cytosol)
   Genes: serB1 [Rv0505c] or serB2 [Rv3042c]

595. Phosphatidylserine syntase (n-C16:0) (PSSA160), EC 2.7.8.8
   CDP-1,2-dihexadecanoylglycerol + L-Serine → CMP + H+ + phosphatidylserine (dihexadecanoyl, n-C16:0)  (cytosol)
   Genes: pssA [Rv0436c]

596. Phosphatidylserine decarboxylase (n-C16:0) (PSD160), EC 4.1.1.65
   H+ + phosphatidylserine (dihexadecanoyl, n-C16:0) → CO2 + phosphatidylethanolamine (dihexadecanoyl, n-C16:0)  (cytosol)
   Genes: psd [Rv0437c]

597. Phosphatidylserine syntase (n-C18:0) (PSSA180), EC 2.7.8.8
   CDP-1,2-dioctadecanoylglycerol + L-Serine → CMP + H+ + phosphatidylserine (dioctadecanoyl, n-C18:0)  (cytosol)
   Genes: pssA [Rv0436c]

598. Phosphatidylserine decarboxylase (n-C18:0) (PSD180), EC 4.1.1.65
   H+ + phosphatidylserine (dioctadecanoyl, n-C18:0) → CO2 + phosphatidylethanolamine (dioctadecanoyl, n-C18:0)  (cytosol)
   Genes: psd [Rv0437c]

599. L-serine deaminase (SERD_L), EC 4.3.1.15, 4.3.1.17, 4.3.1.19
   L-Serine → Ammonium + Pyruvate  (cytosol)
   Genes: sdaA [Rv0069c]

600. tryptophan synthase (indole) (TRPS2), EC 4.2.1.122, 4.2.1.20
   Indole + L-Serine → H2O + L-Tryptophan  (cytosol)
   Genes: trpA [Rv1613] and trpB [Rv1612]

601. 4-Hydroxy-L-threonine synthase (4HTHRS), EC 4.2.3, 4.2.3.1
   H2O + O-Phospho-4-hydroxy-L-threonine → 4-Hydroxy-L-threonine + Phosphate  (cytosol)
   Genes: thrC [Rv1295]

602. histidinol-phosphatase (HISTP), EC 3.1.3.15
   H2O + L-Histidinol phosphate → L-Histidinol + Phosphate  (cytosol)

603. histidinol dehydrogenase (HISTD), EC 1.1.1.23
   H2O + L-Histidinol + 2 NAD+ → 3 H+ + L-Histidine + 2 NADH  (cytosol)
   Genes: hisD [Rv1599]

604. Isocitrate lyase (ICL), EC 4.1.3.1
   Isocitrate → Glyoxylate + Succinate  (cytosol)
   Genes: (aceAb [Rv1916] and aceAa [Rv1915]) or icl1 [Rv0467]

605. Citrate lyase (CITL), EC 4.1.3.6
   Citrate → Acetate + Oxaloacetate  (cytosol) Closed in the default model.

606. methylmalonate-semialdehyde dehydrogenase (malonic semialdehyde) (MMSAD3), EC 1.2.1, 1.2.1.18, 1.2.1.27
   CoA + Malonate semialdehyde + NAD+ → Acetyl-CoA + CO2 + NADH  (cytosol)
   Genes: mmsA [Rv0753c]

607. tryptophan synthase (indoleglycerol phosphate) (TRPS3), EC 4.1.2.8, 4.2.1.20
   C'-(3-Indolyl)-glycerol 3-phosphate → Glyceraldehyde 3-phosphate + Indole  (cytosol)
   Genes: trpA [Rv1613] and trpB [Rv1612]

608. arabinose ribose isomerase (ARI)
   5-phosphoarabinose pyrophosphate ⇌ 5-Phospho-alpha-D-ribose 1-diphosphate  (cytosol)

609. ATP phosphoribosyltransferase (ATPPRT), EC 2.4.2.17
   ATP + 5-Phospho-alpha-D-ribose 1-diphosphate → Diphosphate + 1-(5-Phosphoribosyl)-ATP  (cytosol)
   Genes: hisG [Rv2121c]

610. phosphoribosyl-ATP pyrophosphatase (PRATPP), EC 3.6.1.31
   H2O + 1-(5-Phosphoribosyl)-ATP → H+ + Diphosphate + 1-(5-Phosphoribosyl)-AMP  (cytosol)
   Genes: hisE [Rv2122c]

611. phosphoribosyl-AMP cyclohydrolase (PRAMPC), EC 3.5.4.19
   H2O + 1-(5-Phosphoribosyl)-AMP → 1-(5-Phosphoribosyl)-5-[(5-phosphoribosylamino)methylideneamino]imidazole-4-carboxamide  (cytosol)
   Genes: hisI [Rv1606]

612. 1-(5-phosphoribosyl)-5-[(5-phosphoribosylamino)methylideneamino)imidazole-4-carboxamide isomerase (irreversible) (PRMICIi)
   1-(5-Phosphoribosyl)-5-[(5-phosphoribosylamino)methylideneamino]imidazole-4-carboxamide → 5-[(5-phospho-1-deoxyribulos-1-ylamino)methylideneamino]-1-(5-phosphoribosyl)imidazole-4-carboxamide  (cytosol)
   Genes: hisA [Rv1603]

613. Imidazole-glycerol-3-phosphate synthase (IG3PS), EC 2.4.2.-, 4.1.3.-, 4.3.2.
   L-Glutamine + 5-[(5-phospho-1-deoxyribulos-1-ylamino)methylideneamino]-1-(5-phosphoribosyl)imidazole-4-carboxamide → 5-Amino-1-(5-Phospho-D-ribosyl)imidazole-4-carboxamide + D-erythro-1-(Imidazol-4-yl)glycerol 3-phosphate + L-Glutamate + H+  (cytosol)
   Genes: hisF [Rv1605]

614. imidazoleglycerol-phosphate dehydratase (IGPDH), EC 4.2.1.19
   D-erythro-1-(Imidazol-4-yl)glycerol 3-phosphate → H2O + 3-(Imidazol-4-yl)-2-oxopropyl phosphate  (cytosol)
   Genes: hisB [Rv1601]

615. glutamine phosphoribosyldiphosphate amidotransferase (GLUPRT), EC 2.4.2.14
   L-Glutamine + H2O + 5-Phospho-alpha-D-ribose 1-diphosphate → L-Glutamate + Diphosphate + 5-Phospho-beta-D-ribosylamine  (cytosol)
   Genes: hisH [Rv1602] or purF [Rv0808]

616. guanine phosphoribosyltransferase (GUAPRT), EC 2.4.2.22, 2.4.2.7, 2.4.2.8
   Guanine + 5-Phospho-alpha-D-ribose 1-diphosphate → GMP + Diphosphate  (cytosol)

617. phosphoribosylpyrophosphate synthetase (PRPPS), EC 2.7.6.1
   ATP + alpha-D-Ribose 5-phosphate ⇌ AMP + H+ + 5-Phospho-alpha-D-ribose 1-diphosphate  (cytosol)
   Genes: prsA [Rv1017c]

618. uracil phosphoribosyltransferase (UPPRT), EC 2.4.2.9
   5-Phospho-alpha-D-ribose 1-diphosphate + Uracil → Diphosphate + UMP  (cytosol)
   Genes: upp [Rv3309c]

619. myo-inositol 1-phosphatase (MI1PP), EC 3.1.3.25
   H2O + 1D-myo-Inositol 1-phosphate → myo-Inositol + Phosphate  (cytosol)
   Genes: suhB [Rv2701c] or impA [Rv1604]

620. dCTP deaminase (DCTPD2), EC 3.5.4.13
   CTP + H2O + H+ → Ammonium + UTP  (cytosol)
   Genes: dcd [Rv0321]

621. CTP synthase (NH3) (CTPS1), EC 6.3.4.2
   ATP + Ammonium + UTP → ADP + CTP + 2 H+ + Phosphate  (cytosol)
   Genes: pyrG [Rv1699]

622. hydroxymethylpyrimidine kinase (CTP) (HMPK2)
   4-Amino-5-hydroxymethyl-2-methylpyrimidine + CTP → 4-Amino-2-methyl-5-phosphomethylpyrimidine + CDP + H+  (cytosol)
   Genes: thiD [Rv0422c]

623. Nucleoside triphosphate pyrophosphorylase (ctp) (NTPP4), EC 3.6.1.65, 3.6.1.8, 3.6.1.9
   CTP + H2O → CMP + H+ + Diphosphate  (cytosol)

624. CTP synthase (glutamine) (CTPS2), EC 6.3.4.2
   ATP + L-Glutamine + H2O + UTP → ADP + CTP + L-Glutamate + 2 H+ + Phosphate  (cytosol)
   Genes: pyrG [Rv1699]

625. galactose-1-phosphate uridylyltransferase (GALT), EC 2.7.7.10, 2.7.7.64
   alpha-D-Galactose 1-phosphate + H+ + UTP ⇌ Diphosphate + UDPgalactose  (cytosol)
   Genes: galT [Rv0618] and Rv0619

626. UDPglucose 4-epimerase (UDPG4E), EC 5.1.3.2
   UDPglucose ⇌ UDPgalactose  (cytosol)
   Genes: galE2 [Rv0501] or galE3 [Rv0536] or galE1 [Rv3634c]

627. UDPgalactopyranose mutase (UDPGALM), EC 5.4.99.9
   UDPgalactose → UDP-D-galacto-1,4-furanose  (cytosol)
   Genes: glf [Rv3809c]

628. galactofuranose transferse (M tb) (GALFT)
   H2O + rhamanosyl-N-acetylglucosamyl-undecaprenyl diphosphate + 30 UDP-D-galacto-1,4-furanose → galactofuranosyl(30)-rhamanosyl-N-acetylglucosamyl-undecaprenyl diphosphate (M tb) + 30 H+ + 30 UDP  (cytosol)
   Genes: glfT2 [Rv3808c]

629. UTP-glucose-1-phosphate uridylyltransferase (irreversible) (GALUi), EC 2.7.7.64, 2.7.7.9
   D-Glucose 1-phosphate + H+ + UTP → Diphosphate + UDPglucose  (cytosol)
   Genes: galU [Rv0993]

630. alpha,alpha-trehalose-phosphate synthase (UDP-forming) (TRE6PS), EC 2.4.1.15
   D-Glucose 6-phosphate + UDPglucose → H+ + alpha,alpha'-Trehalose 6-phosphate + UDP  (cytosol)
   Genes: otsA [Rv3490]

631. trehalose-phosphatase (TRE6PP), EC 3.1.3.12
   H2O + alpha,alpha'-Trehalose 6-phosphate → Phosphate + Trehalose  (cytosol)
   Genes: otsB2 [Rv3372] and otsB1 [Rv2006]

632. maltose trehalose isomerase (MTI), EC 5.4.99.16
   Trehalose ⇌ Maltose  (cytosol)
   Genes: treS [Rv0126]

633. alpha-glucosidase (MALT), EC 3.2.1.20
   H2O + Maltose → 2 D-Glucose  (cytosol)
   Genes: aglA [Rv2471]

634. hexokinase (D-glucose:ATP) (HEX1), EC 2.7.1.1, 2.7.1.2
   ATP + D-Glucose → ADP + D-Glucose 6-phosphate + H+  (cytosol)
   Genes: Rv0650

635. glucose 6-phosphate dehydrogenase (G6PDH2)
   D-Glucose 6-phosphate + NADP+ → 6-phospho-D-glucono-1,5-lactone + H+ + NADPH  (cytosol)
   Genes: zwf2 [Rv1447c] or zwf1 [Rv1121]

636. 6-phosphogluconolactonase (PGL), EC 3.1.1.31
   6-phospho-D-glucono-1,5-lactone + H2O → 6-Phospho-D-gluconate + H+  (cytosol)
   Genes: devB [Rv1445c]

637. phosphogluconate dehydrogenase (GND), EC 1.1.1.351, 1.1.1.44
   6-Phospho-D-gluconate + NADP+ → CO2 + NADPH + D-Ribulose 5-phosphate  (cytosol)
   Genes: gnd1 [Rv1844c] or gnd2 [Rv1122]

638. 3,4-Dihydroxy-2-butanone-4-phosphate synthase (DB4PS), EC 4.1.99.12
   D-Ribulose 5-phosphate → 3,4-dihydroxy-2-butanone 4-phosphate + Formate + H+  (cytosol)

639. riboflavin synthase (RBFSa), EC 2.5.1.78, 2.5.1.9
   4-(1-D-Ribitylamino)-5-aminouracil + 3,4-dihydroxy-2-butanone 4-phosphate → 6,7-Dimethyl-8-(1-D-ribityl)lumazine + 2 H2O + Phosphate  (cytosol)
   Genes: ribC [Rv1412] and ribH [Rv1416]

640. riboflavin synthase (RBFSb), EC 2.5.1.9
   2 6,7-Dimethyl-8-(1-D-ribityl)lumazine → 4-(1-D-Ribitylamino)-5-aminouracil + Riboflavin  (cytosol)
   Genes: ribC [Rv1412] and ribH [Rv1416]

641. riboflavin kinase (RBFK), EC 2.7.1.26
   ATP + Riboflavin → ADP + FMN + H+  (cytosol)
   Genes: ribF [Rv2786c]

642. acid phosphatase (FMN) (ACP1_FMN), EC 3.1.3.102, 3.1.3.2
   FMN + H2O → Phosphate + Riboflavin  (cytosol)
   Genes: sapM [Rv3310]

643. FMN adenylyltransferase (FMNAT), EC 2.7.7.2
   ATP + FMN + H+ → FAD + Diphosphate  (cytosol)
   Genes: ribF [Rv2786c]

644. D-ribulokinase (reversible) (RBK_Dr), EC 2.7.1.16, 2.7.1.47
   ATP + D-Ribulose ⇌ ADP + H+ + D-Ribulose 5-phosphate  (cytosol)

645. ribulose 5-phosphate 3-epimerase (RPE), EC 5.1.3.1
   D-Ribulose 5-phosphate ⇌ D-Xylulose 5-phosphate  (cytosol)
   Genes: rpe [Rv1408]

646. ribose-5-phosphate isomerase (RPI), EC 5.3.1.6
   alpha-D-Ribose 5-phosphate ⇌ D-Ribulose 5-phosphate  (cytosol)
   Genes: rpiB [Rv2465c]

647. myo-Inositol-1-phosphate synthase (MI1PS), EC 5.5.1.4
   D-Glucose 6-phosphate → 1D-myo-Inositol 1-phosphate  (cytosol)
   Genes: ino1 [Rv0046c]

648. phosphoglucomutase (PGMT), EC 5.4.2.2, 5.4.2.5, 5.4.2.8
   D-Glucose 1-phosphate ⇌ D-Glucose 6-phosphate  (cytosol)
   Genes: pgmA [Rv3068c]

649. Polyphosphate glucokinase reversible (PPGKr)
   D-Glucose + Phosphate ⇌ D-Glucose 6-phosphate + H2O  (cytosol)
   Genes: ppgK [Rv2702]

650. trehalose sulfotransferase (TRESULT), EC 2.8.2.37
   3'-Phosphoadenylyl sulfate + Trehalose → H+ + Adenosine 3',5'-bisphosphate + trehalose 2 sulfate  (cytosol)
   Genes: Rv1373 or Rv0295c

651. UDPglucose 6-dehydrogenase (UDPGD), EC 1.1.1.22
   H2O + 2 NAD+ + UDPglucose → 3 H+ + 2 NADH + UDP-D-glucuronate  (cytosol)
   Genes: udgA [Rv0322]

652. hydroxymethylpyrimidine kinase (UTP) (HMPK3)
   4-Amino-5-hydroxymethyl-2-methylpyrimidine + UTP → 4-Amino-2-methyl-5-phosphomethylpyrimidine + H+ + UDP  (cytosol)
   Genes: thiD [Rv0422c]

653. nucleoside-diphosphate kinase (ATP:UDP) (NDPK2), EC 2.7.4.6
   ATP + UDP ⇌ ADP + UTP  (cytosol)
   Genes: ndkA [Rv2445c]

654. Nucleoside triphosphate pyrophosphorylase (utp) (NTPP8), EC 3.6.1.8, 3.6.1.9
   H2O + UTP → H+ + Diphosphate + UMP  (cytosol)

655. gamma-glutamylcyclotransferase (GGLUCT2)
   5-L-Glutamyl-L-alanine → 5-Oxoproline + L-Alanine  (cytosol)

656. pyrroline-5-carboxylate reductase (P5CR), EC 1.5.1.2
   1-Pyrroline-5-carboxylate + 2 H+ + NADPH → NADP+ + L-Proline  (cytosol)
   Genes: proC [Rv0500]

657. Proline dehydrogenase (PROD2), EC 1.5.-.-, 1.5.99.8
   FAD + L-Proline → 1-Pyrroline-5-carboxylate + FADH2 + H+  (cytosol)
   Genes: Rv1188

658. pyrroline-5-carboxylate reductase (P5CRx), EC 1.5.1.2, 1.5.99.8
   1-Pyrroline-5-carboxylate + 2 H+ + NADH → NAD+ + L-Proline  (cytosol)
   Genes: proC [Rv0500]

659. glutamate-5-semialdehyde dehydrogenase (G5SD2), EC 1.2.1.41
   L-Glutamate 5-phosphate + H+ + NADH → L-Glutamate 5-semialdehyde + NAD+ + Phosphate  (cytosol)
   Genes: proA [Rv2427c]

660. asparagine synthase (glutamine-hydrolysing) (ASNS1), EC 6.3.5.4
   L-Aspartate + ATP + L-Glutamine + H2O → AMP + L-Asparagine + L-Glutamate + H+ + Diphosphate  (cytosol)
   Genes: asnB [Rv2201]

661. L-asparaginase (ASNN), EC 3.5.1.1, 3.5.1.38, 3.5.5.4
   L-Asparagine + H2O → L-Aspartate + Ammonium  (cytosol)
   Genes: ansA [Rv1538c]

662. aspartate 1-decarboxylase (ASP1DC), EC 4.1.1.11, 4.1.1.15
   L-Aspartate + H+ → beta-Alanine + CO2  (cytosol)
   Genes: panD [Rv3601c]

663. aspartate carbamoyltransferase (ASPCT), EC 2.1.3.2
   L-Aspartate + Carbamoyl phosphate → N-Carbamoyl-L-aspartate + H+ + Phosphate  (cytosol)
   Genes: pyrB [Rv1380]

664. dihydroorotase (DHORTS), EC 3.5.2.3
   (S)-Dihydroorotate + H2O ⇌ N-Carbamoyl-L-aspartate + H+  (cytosol)
   Genes: pyrC [Rv1381]

665. aspartate kinase (ASPK), EC 2.7.2.4
   L-Aspartate + ATP ⇌ 4-Phospho-L-aspartate + ADP  (cytosol)
   Genes: ask [Rv3709c]

666. aspartate-semialdehyde dehydrogenase (ASAD), EC 1.2.1.11
   L-Aspartate 4-semialdehyde + NADP+ + Phosphate ⇌ 4-Phospho-L-aspartate + H+ + NADPH  (cytosol)
   Genes: asd [Rv3708c]

667. L-aspartate oxidase (ASPO1), EC 1.4.3.16, 1.4.3.2
   L-Aspartate + H2O + O2 → Hydrogen peroxide + Ammonium + Oxaloacetate  (cytosol)
   Genes: nadB [Rv1595]

668. phosphoribosylaminoimidazolesuccinocarboxamide synthase (PRASCS)
   5-amino-1-(5-phospho-D-ribosyl)imidazole-4-carboxylate + L-Aspartate + ATP ⇌ (S)-2-[5-Amino-1-(5-phospho-D-ribosyl)imidazole-4-carboxamido]succinate + ADP + H+ + Phosphate  (cytosol)
   Genes: purC [Rv0780]